Latilactobacillus_curvatus_ELA214388_testmultiplegenomes (TheMEMOLab/SalmonMicrobialGenomeAtlas_SMGA): Propanoate metabolism
Organism: Latilactobacillus curvatus
3 reactions and 3 genes.

1. Acylyl-CoA reductase (ACOAR)
   proton + Nicotinamide adenine dinucleotide phosphate - reduced + acryloyl-CoA(4-) <=> Nicotinamide adenine dinucleotide phosphate + Propanoyl-CoA  (cytosol)
   Genes: Latilactobacillus_curvatus_ELA214388__testmultiplegenomes.RAST.CDS.234

2. Phosphate acetyltransferase (PTA2), EC 2.3.1.222, 2.3.1.8
   hydrogenphosphate + Propanoyl-CoA => Coenzyme A + Propanoyl phosphate  (cytosol)
   Genes: Latilactobacillus_curvatus_ELA214388__testmultiplegenomes.RAST.CDS.256

3. 2-Oxobutanoate formate lyase (OBTFL), EC 2.3.1, 2.3.1.54
   2-Oxobutanoate + Coenzyme A => Formate + Propanoyl-CoA  (cytosol)
   Genes: Latilactobacillus_curvatus_ELA214388__testmultiplegenomes.RAST.CDS.725

Genes: Latilactobacillus_curvatus_ELA214388__testmultiplegenomes.RAST.CDS.234, Latilactobacillus_curvatus_ELA214388__testmultiplegenomes.RAST.CDS.725, Latilactobacillus_curvatus_ELA214388__testmultiplegenomes.RAST.CDS.256